One subsystem of Lactobacillus delbrueckii subsp. delbrueckii DSM 20074 = JCM 1012 (Tjmoutinho/Lactobacillus), a genome-scale metabolic model of Lactobacillus delbrueckii subsp. delbrueckii DSM 20074 = JCM 1012: 6 reactions.
The model file names no subsystems; reactions are grouped by the subsystem or pathway that their identifiers have in BiGG, VMH, KEGG or MetaCyc, so a group may be only a fragment of its pathway.

1. rxn03397_c, EC 2.1.1.201
   S-Adenosyl-L-methionine + 2-Octaprenyl-6-methoxy-1,4-benzoquinone => S-Adenosyl-homocysteine + H+ + 2-Octaprenyl-3-methyl-6-methoxy-1,4-benzoquinone  (cytosol)

2. 2-Octaprenyl-3-methyl-6-methoxy-1,4-benzoquinone ,NADPH2:oxygen oxidoreductase, EC 1.14.13.-
   NADPH + O2 + H+ + 2-Octaprenyl-3-methyl-6-methoxy-1,4-benzoquinone => H2O + NADP + 2-Octaprenyl-3-methyl-5-hydroxy-6-methoxy-1,4-benzoquinone  (cytosol)

3. 3-demethylubiquinone-9 3-o-methyltransferase, EC 2.1.1.64
   S-Adenosyl-L-methionine + 2-Octaprenyl-3-methyl-5-hydroxy-6-methoxy-1,4-benzoquinone => S-Adenosyl-homocysteine + H+ + Ubiquinone-8  (cytosol)

4. S-adenosyl-L-methionine:3-(all-trans-octaprenyl)benzene-1,2-diol 2-O-methyltransferase, EC 2.1.1.222
   S-Adenosyl-L-methionine + 2-Octaprenyl-6-hydroxyphenol => S-Adenosyl-homocysteine + H+ + 2-Octaprenyl-6-methoxyphenol  (cytosol)

5. all-trans-octaprenyl-diphosphate:4-hydroxybenzoate 3-octaprenyltransferase, EC 2.5.1.-, 2.5.1.39
   4-Hydroxybenzoate + Farnesylfarnesylgeraniol => PPi + H+ + 3-Octaprenyl-4-hydroxybenzoate  (cytosol)

6. 3-octaprenyl-4-hydroxybenzoate carboxy-lyase, EC 4.1.1.-
   H+ + 3-Octaprenyl-4-hydroxybenzoate => CO2 + 2-Octaprenylphenol  (cytosol)

Subsystem: Ubiquinone and other terpenoid-quinone biosynthesis